KBase model GCF_000025405.2: D-Glutamine and D-glutamate metabolism
Organism: Pantoea ananatis LMG 20103
3 reactions and 4 genes.
The model file names no subsystems; reactions are grouped by the subsystem or pathway that their identifiers have in BiGG, VMH, KEGG or MetaCyc, so a group may be only a fragment of its pathway.

reaction | equation | compartment | EC | gene rule | PMID
UDP-N-acetylmuramate:L-alanine ligase (ADP-forming) | ATP + L-Alanine + UDP-MurNAc → ADP + Phosphate + H+ + UDP-N-acetylmuramoyl-L-alanine | cytosol | 6.3.2.8 | PANA_RS03715 | -
UDP-N-acetylmuramoyl-L-alanine:D-glutamate ligase(ADP-forming) | ATP + D-Glutamate + UDP-N-acetylmuramoyl-L-alanine → ADP + Phosphate + H+ + UDP-N-acetylmuramoyl-L-alanyl-D-glutamate | cytosol | 6.3.2.9 | PANA_RS03700 | -
glutamate racemase | L-Glutamate ⇌ D-Glutamate | cytosol | 5.1.1.3 | PANA_RS19490 and PANA_RS09695 | -

Genes: PANA_RS03715, PANA_RS03700, PANA_RS19490, PANA_RS09695